Cyanoamino acid metabolism in an organism or community that the file does not name
Subsystem of Model Exported from COBRA Toolbox (emilpaulitz/PCM), a genome-scale metabolic model of an organism or community that the file does not name. It holds 4 reactions.

- H2O, water + L-Asparagine + 0.446876 prot_standard → Aspartate + Ammonia in the chloroplast. L-asparagine amidohydrolase (EC 3.5.1.1, 3.5.1.38, 3.5.5.4), no gene assigned. Evidence and GPR from Uniprot or BRENDA
- H2O, water + 3-Cyano-L-alanine + 0.446876 prot_standard → L-Asparagine in the chloroplast. L-asparagine hydro-lyase (3-cyanoalanine-forming) (EC 3.5.5.4, 4.2.1.65), no gene assigned. Evidence and GPR from Uniprot or BRENDA
- Cysteine + Hydrogen cyanide + 0.446876 prot_standard → H+, proton + 3-Cyano-L-alanine + Hydrosulfide in the chloroplast. L-cysteine hydrogen-sulfide-lyase (adding HCN) (EC 4.4.1.9), no gene assigned. Evidence and GPR from Uniprot or BRENDA
- H+, proton + 3-Cyano-L-alanine + Hydrosulfide + 0.446876 prot_standard → Cysteine + Hydrogen cyanide in the chloroplast. L-cysteine hydrogen-sulfide-lyase (adding HCN) (reversible) (EC 4.4.1.9), no gene assigned. Evidence and GPR from Uniprot or BRENDA